Glycine and Serine Metabolism in Bifidobacterium longum DJO10A
Subsystem of Bifidobacterium longum DJO10A (maitevs/proyecto_redes), a genome-scale metabolic model of Bifidobacterium longum DJO10A. It holds 3 reactions and 3 genes.
The model file names no subsystems; reactions are grouped by the subsystem or pathway that their identifiers have in BiGG, VMH, KEGG or MetaCyc, so a group may be only a fragment of its pathway.

- 3-phosphonatooxypyruvate(3-) + L-glutamate -> 2-Oxoglutarate + O-Phospho-L-serine in the cytosol. Phosphoserine Transaminase (EC 2.6.1.52), encoded by 6666666_58915_peg_1844.
- H2O + O-Phospho-L-serine -> phosphate + L-serine in the cytosol. Phosphoserine Phosphatase (L-Serine) (EC 3.1.3.3), encoded by 6666666_58915_peg_2027.
- L-serine + 5,6,7,8-Tetrahydrofolate <-> Glycine + H2O + 5,10-Methylenetetrahydrofolate in the cytosol. Glycine Hydroxymethyltransferase, Reversible (EC 2.1.2.1), encoded by 6666666_58915_peg_820.